One subsystem of SRR9275068.asm1 (Gibbons-Lab/2021_microbiome_course_data), a genome-scale metabolic model of an organism or community that the file does not name: 13 reactions and 8 genes.
The model file names no subsystems; reactions are grouped by the subsystem or pathway that their identifiers have in BiGG, VMH, KEGG or MetaCyc, so a group may be only a fragment of its pathway.

1. Alcohol dehydrogenase (butanol) NADP depnedent, EC 1.1.1.-, 1.1.1.1, 1.1.1.188, 1.1.1.2, 1.1.1.21
   Butanol + Nicotinamide adenine dinucleotide phosphate -> Butanal + H+ + Nicotinamide adenine dinucleotide phosphate - reduced  (cytosol)
   Genes: k141_8_24
   KEGG R03545; MetaNetX MNXR95729

2. Butanol synthase, EC 1.1.1.-
   Butanal + H+ + Nicotinamide adenine dinucleotide - reduced <-> 1-Butanol + Nicotinamide adenine dinucleotide  (cytosol)
   Genes: k141_8_24
   Rhea 33199, 33200; KEGG R03544; MetaNetX MNXR95728

3. Butanol synthase (NADPH), EC 1.1.1.-, 1.1.1.1, 1.1.1.188, 1.1.1.2, 1.1.1.21
   Butanal + H+ + Nicotinamide adenine dinucleotide phosphate - reduced -> 1-Butanol + Nicotinamide adenine dinucleotide phosphate  (cytosol)
   Genes: k141_46_52 or k141_8_24
   KEGG R03545; MetaNetX MNXR95729

4. 3-HYDROXYBUTYRATE-DEHYDROGENASE-RXN, EC 1.1.1.30
   (R)-3-Hydroxybutanoate + Nicotinamide adenine dinucleotide <-> Acetoacetate + H+ + Nicotinamide adenine dinucleotide - reduced  (cytosol)
   Genes: k141_31_56
   Rhea 20521, 20522; KEGG R01361; MetaNetX MNXR96232

5. BNOCA
   Butanoyl-CoA + H+ + Nicotinamide adenine dinucleotide phosphate - reduced -> Butanal + Coenzyme A + Nicotinamide adenine dinucleotide phosphate  (cytosol)
   Genes: k141_8_24

6. Butyryl-coA reductase (NADH), EC 1.2.1.10, 1.2.1.57, 1.2.1.87
   Butanoyl-CoA + H+ + Nicotinamide adenine dinucleotide - reduced -> Butanal + Coenzyme A + Nicotinamide adenine dinucleotide  (cytosol)
   Genes: k141_8_24
   Rhea 22968, 22969; KEGG R01172; MetaNetX MNXR96320

7. R R  butanediol dehydrogenase, EC 1.1.1.4
   R R 2 3 Butanediol + Nicotinamide adenine dinucleotide <-> R Acetoin + H+ + Nicotinamide adenine dinucleotide - reduced  (cytosol)
   Genes: k141_31_194
   MetaNetX MNXR96327

8. Butyrate kinase, EC 2.7.2.7
   ATP + Butyrate (n-C4:0) <-> ADP + Butanoyl phosphate  (cytosol)
   MetaNetX MNXR96349

9. Phosphate butyryltransferase, EC 2.3.1.19
   Butanoyl-CoA + Phosphate <-> Butanoyl phosphate + Coenzyme A  (cytosol)
   Genes: k141_39_13
   Rhea 20892, 20893; KEGG R01174; MetaNetX MNXR102390

10. 3-Hydroxybutanoyl-CoA:NADP+ oxidoreductase, EC 1.1.1.157, 1.1.1.35
   Acetoacetyl-CoA + H+ + Nicotinamide adenine dinucleotide phosphate - reduced <-> (S)-3-Hydroxybutanoyl-CoA + Nicotinamide adenine dinucleotide phosphate  (cytosol)
   Genes: k141_56_24
   Rhea 16197, 16198; KEGG R01976; MetaNetX MNXR100565

11. HCO3 equilibration reaction, EC 4.2.1.1
   CO2 + H2O <-> H+ + Bicarbonate  (cytosol)
   Genes: k141_13_60 (can also be spontaneous)
   Rhea 10748, 10749; KEGG R00132, R10092; MetaNetX MNXR100482

12. HMGL_2
   Hydroxymethylglutaryl CoA -> Acetoacetate + Acetyl-CoA  (cytosol)
   Genes: k141_56_24

13. AAAN
   Acetaldehyde + Acetyl-CoA + H+ + Nicotinamide adenine dinucleotide - reduced <-> S-acetoin + Coenzyme A + Nicotinamide adenine dinucleotide  (cytosol)
   Genes: k141_39_116

Genes: k141_39_116, k141_8_24, k141_31_56, k141_31_194, k141_46_52, k141_56_24, k141_13_60, k141_39_13

Subsystem: Butanoate metabolism